Cardiolipin Biosynthesis CL(i-15:0/a-17:0/i-18:0/i-24:0) (PW578593)

Organism: Bos taurus
Category: Metabolic
Propagated by homology from PW374922

Description:
Cardiolipin (CL) is an important component of the inner mitochondrial membrane where it constitutes about 20% of the total lipid composition. It is essential for the optimal function of numerous enzymes that are involved in mitochondrial energy metabolism (Wikipedia). Cardiolipin biosynthesis occurs mainly in the mitochondria, but there also exists an alternative synthesis route for CDP-diacylglycerol that takes place in the endoplasmic reticulum. This second route may supplement this pathway. All membrane-localized enzymes are coloured dark green in the image. First, dihydroxyacetone phosphate (or glycerone phosphate) from glycolysis is used by the cytosolic enzyme glycerol-3-phosphate dehydrogenase [NAD(+)] to synthesize sn-glycerol 3-phosphate. Second, the mitochondrial outer membrane enzyme glycerol-3-phosphate acyltransferase esterifies an acyl-group to the sn-1 position of sn-glycerol 3-phosphate to form 1-acyl-sn-glycerol 3-phosphate (lysophosphatidic acid or LPA). Third, the enzyme 1-acyl-sn-glycerol-3-phosphate acyltransferase converts LPA into phosphatidic acid (PA or 1,2-diacyl-sn-glycerol 3-phosphate) by esterifying an acyl-group to the sn-2 position of the glycerol backbone. PA is then transferred to the inner mitochondrial membrane to continue cardiolipin synthesis. Fourth, magnesium-dependent phosphatidate cytidylyltransferase catalyzes the conversion of PA into CDP-diacylglycerol. Fifth, CDP-diacylglycerol--glycerol-3-phosphate 3-phosphatidyltransferase synthesizes phosphatidylglycerophosphate (PGP). Sixth, phosphatidylglycerophosphatase and protein-tyrosine phosphatase dephosphorylates PGP to form phosphatidylglycerol (PG). Last, cardiolipin synthase catalyzes the synthesis of cardiolipin by transferring a phosphatidyl group from a second CDP-diacylglycerol to PG. It requires a divalent metal cation cofactor.

Proteins:
Glycerol-3-phosphate dehydrogenase [NAD(+)], cytoplasmic (GPD1, Q5EA88); Glycerol-3-phosphate dehydrogenase [NAD(+)], cytoplasmic (GPD1, Q2HJE6); Phosphatidate cytidylyltransferase 2 (CDS2, A0JNC1); CDP-diacylglycerol--glycerol-3-phosphate 3-phosphatidyltransferase, mitochondrial (PGS1, Q2KJ28); Glycerol-3-phosphate acyltransferase; 1-Acyl-sn-glycerol-3-phosphate acyltransferase epsilon; Phosphatidylglycerophosphatase and protein-tyrosine phosphatase 1; Cardiolipin synthase

Genes in the diagram:
GPAM, AGPAT4, PTPMT1, CRLS1

Metabolites:
Anteisoheptadecanoyl-CoA; CDP-DG(i-15:0/a-17:0); CDP-DG(i-18:0/i-24:0); Coenzyme A; Cytidine monophosphate; Cytidine triphosphate; Dihydroxyacetone phosphate; Glycerol 3-phosphate; Hydrogen Ion; Isopentadecanoyl-CoA; LysoPA(i-15:0/0:0); NAD; NADH; PG(16:0/16:0); Phosphate; Pyrophosphate; Water

Reactions among these elements:
1. Dihydroxyacetone phosphate + NADH => Glycerol 3-phosphate + NAD; catalyst: Glycerol-3-phosphate dehydrogenase [NAD(+)], cytoplasmic (GPD1)
2. Isopentadecanoyl-CoA + Glycerol 3-phosphate => Coenzyme A + LysoPA(i-15:0/0:0); catalyst: Glycerol-3-phosphate acyltransferase